One subsystem of Path2Models BMID000000141938, a genome-scale metabolic model of Parvibaculum lavamentivorans (strain DS-1 / DSM 13023 / NCIMB 13966): 24 reactions and 24 genes.
The model assigns no subsystems; reactions are grouped by the KEGG pathway of their KEGG reaction, so a group may be only a fragment of its pathway. Arrows are two-way because the pipeline did not curate directions.

1. R03898, EC 4.2.1.35
   H2O + citraconate(2-) ⇌ D-erythro-3-methylmalate(2-)  (intracellular)
   Genes: Plav_1423 or Plav_1424

2. (2R,3S)-3-methylmalate:NAD+ oxidoreductase, EC 1.1.1.85, 1.1.1.n5
   NADH(2-) + CO(2) + 2-oxobutanoate ⇌ D-erythro-3-methylmalate(2-) + NAD(+)  (intracellular)
   Genes: Plav_1425

3. 3-Isopropylmalate:NAD+ oxidoreductase, EC 1.1.1.85
   H(+) + NADH(2-) + (2S)-2-isopropyl-3-oxosuccinate(2-) ⇌ NAD(+) + (2R,3S)-3-isopropylmalate(2-)  (intracellular)
   Genes: Plav_1425 or MetaCyc_GHQA_1442_MONOMER

4. 3-Isopropylmalate hydro-lyase, EC 4.2.1.33
   (2R,3S)-3-isopropylmalate(2-) ⇌ 2-isopropylmaleate(2-) + H2O  (intracellular)
   Genes: Plav_1423 or Plav_1424 or MetaCyc_GHQA_1440_MONOMER or MetaCyc_GHQA_1441_MONOMER

5. 2-Isopropylmalate hydro-lyase, EC 4.2.1.33
   (2S)-2-isopropylmalate(2-) ⇌ 2-isopropylmaleate(2-) + H2O  (intracellular)
   Genes: Plav_1423 or Plav_1424 or MetaCyc_GHQA_1440_MONOMER or MetaCyc_GHQA_1441_MONOMER

6. L-leucine:NAD+ oxidoreductase (deaminating), EC 1.4.1.9
   H(+) + NADH(2-) + NH4(+) + 4-methyl-2-oxopentanoate ⇌ L-leucine zwitterion + H2O + NAD(+)  (intracellular)
   Genes: Plav_1562 or Plav_2271

7. L-Leucine:2-oxoglutarate aminotransferase, EC 2.6.1.42, 2.6.1.6, 2.6.1.67
   4-methyl-2-oxopentanoate + L-glutamate ⇌ L-leucine zwitterion + 2-oxoglutarate  (intracellular)
   Genes: Plav_1562 or Plav_2271 or MetaCyc_GHQA_2299_MONOMER

8. L-Valine:2-oxoglutarate aminotransferase, EC 2.6.1.42, 2.6.1.6
   3-methyl-2-oxobutanoate + L-glutamate ⇌ L-valine zwitterion + 2-oxoglutarate  (intracellular)
   Genes: Plav_1562 or Plav_2271 or MetaCyc_GHQA_2299_MONOMER

9. L-Isoleucine:2-oxoglutarate aminotransferase, EC 2.6.1.42, 2.6.1.67
   2-oxoglutarate + L-isoleucine zwitterion ⇌ (S)-3-methyl-2-oxovalerate + L-glutamate  (intracellular)
   Genes: Plav_1562 or Plav_2271 or MetaCyc_GHQA_2299_MONOMER

10. (R)-2,3-Dihydroxy-3-methylpentanoate hydro-lyase, EC 4.2.1.9
   H2O + (S)-3-methyl-2-oxovalerate ⇌ (2R,3R)-2,3-dihydroxy-3-methylpentanoate  (intracellular)
   Genes: Plav_3010 or MetaCyc_GHQA_3052_MONOMER

11. (R)-2,3-Dihydroxy-3-methylpentanoate:NADP+ oxidoreductase (isomerizing), EC 1.1.1.86
   H(+) + (R)-3-hydroxy-3-methyl-2-oxopentanoate + NADPH ⇌ (2R,3R)-2,3-dihydroxy-3-methylpentanoate + NADP(+)  (intracellular)
   Genes: Plav_2466

12. (R)-2,3-Dihydroxy-3-methylbutanoate:NADP+ oxidoreductase (isomerizing), EC 1.1.1.86
   H(+) + 3-hydroxy-3-methyl-2-oxobutanoate + NADPH ⇌ NADP(+) + 2,3-dihydroxy-3-methylbutanoate  (intracellular)
   Genes: Plav_2466

13. 2,3-Dihydroxy-3-methylbutanoate hydro-lyase, EC 4.2.1.9
   2,3-dihydroxy-3-methylbutanoate ⇌ H2O + 3-methyl-2-oxobutanoate  (intracellular)
   Genes: Plav_3010 or MetaCyc_GHQA_3052_MONOMER

14. acetyl-CoA:3-methyl-2-oxobutanoate C-acetyltransferase (thioester-hydrolysing, carboxymethyl-forming), EC 2.3.3.13, 4.1.3.12
   H2O + acetyl-CoA(4-) + 3-methyl-2-oxobutanoate ⇌ H(+) + CoA + (2S)-2-isopropylmalate(2-)  (intracellular)
   Genes: Plav_0013 or Plav_1105 or MetaCyc_GHQA_13_MONOMER

15. L-Valine:pyruvate aminotransferase, EC 2.6.1.66
   3-methyl-2-oxobutanoate + L-alanine zwitterion ⇌ L-valine zwitterion + pyruvate  (intracellular)
   Genes: Plav_1562 or Plav_2271

16. pyruvate:2-oxobutanoate acetaldehydetransferase (decarboxylating), EC 2.2.1.6, 4.1.3.18
   H(+) + 2-oxobutanoate + pyruvate ⇌ (S)-2-hydroxy-2-ethyl-3-oxobutanoate + CO(2)  (intracellular)
   Genes: Plav_0755 or Plav_2375 or Plav_2464 or Plav_2465 or MetaCyc_GHQA_2402_MONOMER or MetaCyc_GHQA_2492_MONOMER or MetaCyc_GHQA_2493_MONOMER

17. (S)-2-Aceto-2-hydroxybutanoate:NADP+ oxidoreductase (isomerizing), EC 1.1.1.86, 5.4.99.3
   (S)-2-hydroxy-2-ethyl-3-oxobutanoate ⇌ (R)-3-hydroxy-3-methyl-2-oxopentanoate  (intracellular)
   Genes: Plav_2466

18. pyruvate:pyruvate acetaldehydetransferase (decarboxylating), EC 2.2.1.6, 4.1.3.18
   H(+) + 2 pyruvate ⇌ CO(2) + 2-acetyllactate  (intracellular)
   Genes: Plav_0755 or Plav_2375 or Plav_2464 or Plav_2465 or MetaCyc_GHQA_2402_MONOMER or MetaCyc_GHQA_2492_MONOMER or MetaCyc_GHQA_2493_MONOMER

19. 2-Acetolactate methylmutase, EC 1.1.1.86, 5.4.99.3
   3-hydroxy-3-methyl-2-oxobutanoate ⇌ 2-acetyllactate  (intracellular)
   Genes: Plav_2466

20. R01652, EC 1.1.1.85
   H(+) + (2S)-2-isopropyl-3-oxosuccinate(2-) ⇌ CO(2) + 4-methyl-2-oxopentanoate  (intracellular)
   Genes: Plav_1425

21. L-Valine:NAD+ oxidoreductase(deaminating), EC 1.4.1.23, 1.4.1.9
   H(+) + NADH(2-) + NH4(+) + 3-methyl-2-oxobutanoate ⇌ L-valine zwitterion + H2O + NAD(+)  (intracellular)
   Genes: Plav_1562 or Plav_2271

22. L-Isoleucine:NAD+ oxidoreductase(deaminating), EC 1.4.1.9
   H2O + L-isoleucine zwitterion + NAD(+) ⇌ H(+) + NADH(2-) + NH4(+) + (S)-3-methyl-2-oxovalerate  (intracellular)
   Genes: Plav_1562 or Plav_2271

23. L-threonine ammonia-lyase (2-oxobutanoate-forming), EC 4.3.1.19
   NH4(+) + 2-oxobutanoate ⇌ L-threonine zwitterion  (intracellular)
   Genes: Plav_2488 or MetaCyc_GHQA_2517_MONOMER

24. (R)-2-Methylmalate hydro-lyase, EC 4.2.1.35
   H2O + citraconate(2-) ⇌ D-citramalate(2-)  (intracellular)
   Genes: Plav_1423 or Plav_1424

Genes: Plav_2488, MetaCyc_GHQA_2517_MONOMER, Plav_1562, Plav_2271, MetaCyc_GHQA_2299_MONOMER, Plav_1423, Plav_1424, Plav_1425, Plav_2466, MetaCyc_GHQA_1440_MONOMER, MetaCyc_GHQA_1441_MONOMER, MetaCyc_GHQA_1442_MONOMER, Plav_0013, Plav_1105, MetaCyc_GHQA_13_MONOMER, Plav_3010, MetaCyc_GHQA_3052_MONOMER, Plav_0755, Plav_2375, Plav_2464, Plav_2465, MetaCyc_GHQA_2402_MONOMER, MetaCyc_GHQA_2492_MONOMER, MetaCyc_GHQA_2493_MONOMER

Subsystem: Valine, leucine and isoleucine biosynthesis